O-Antigen repeat unit biosynthesis - Escherichia coli B REL606
KEGG pathway ebr00542
Organism: Escherichia coli B REL606 (Prokaryotes > Bacteria > Enterobacteria > Escherichia)
Projected from a reference pathway through KEGG orthologs, so not all of it need apply to this organism.
Class: Metabolism > Glycan biosynthesis and metabolism

[Genes]
rfe (ECB_03662): UDP-GlcNAc:undecaprenylphosphate GlcNAc-1-phosphate transferase [K02851; EC 2.7.8.33, 2.7.8.35]
wbbD (ECB_01936): putative glycosyltransferase WbbD [K18788; EC 2.4.1.303]
wbbC (ECB_01937): putative glycosyltransferase WbbC [K23199]
wbbA (ECB_01940): putative glycosyltransferase WbbA [K23197]
wbbB (ECB_01939): putative glycosyltransferase WbbB [K23198]
